Cardiolipin Biosynthesis CL(14:1(9Z)/16:1(11Z)/18:0/20:1(13Z)) (PW011134)

Organism: Saccharomyces cerevisiae S288C
Source: YMDB

Proteins
Probable 1-acyl-sn-glycerol-3-phosphate acyltransferase (SLC1, YDL052C, P33333); Glycerol-3-phosphate O-acyltransferase 1 (GPT1, YBL011W, P32784); Glycerol-3-phosphate O-acyltransferase 2 (GPT2, YKR067W, P36148); Lysophospholipid acyltransferase (ALE1, YOR175C, Q08548); CDP-diacylglycerol--glycerol-3-phosphate 3-phosphatidyltransferase (PGS1, YCL004W, P25578); Phosphatidate cytidylyltransferase (CDS1, YBR029C, P38221); Cardiolipin synthase (CRD1, YDL142C, Q07560); Lipase 5 (TGL5, YOR081C, Q12043); Lipase 4 (TGL4, YKR089C, P36165); Phosphatidylglycerophosphatase GEP4, mitochondrial (GEP4, YHR100C, P38812); Taz1p (N1NWI7); Cld1p (N1P9W4); Mitochondrial distribution and morphology protein 35 (MDM35, YKL053C-A, O60200); Mitochondrial distribution and morphology protein 10 (MDM10, YAL010C, P18409); Maintenance of mitochondrial morphology protein 1 (MMM1, YLL006W, P41800); Mitochondrial distribution and morphology protein 34 (MDM34, YGL219C, P53083); Phosphatidate cytidylyltransferase, mitochondrial (TAM41, YGR046W, P53230); Protein UPS1, mitochondrial (UPS1, YLR193C, Q05776); Lysophosphatidic acid:oleoyl-CoA acyltransferase 1 (LOA1, YPR139C, Q06508); Mitochondrial distribution and morphology protein 12 (MDM12, YOL009C, Q92328)

Metabolites
Coenzyme A; Glycerol 3-phosphate; Pyrophosphate; LPA(16:0/0:0); Cytidine triphosphate; Palmityl-CoA; Dihydroxyacetone phosphate; Cytidine monophosphate; NADPH; NADP; hexadec-2-enoyl-CoA; palmitoyl-CoA; hydron; water; phosphate; PA(16:0/16:1(9Z)); CL(14:1(9Z)/16:1(11Z)/18:0/20:1(13Z)); 1-MLCL(0:0/16:0/16:0/16:0); 2-MLCL(16:0/16:0/16:0/0:0); CDP-DG(14:1(9Z)/16:1(11Z)); CDP-DG(18:0/20:1(13Z)); PA(14:1(9Z)/16:1(11Z)); PGP(14:1(9Z)/16:1(11Z)); PG(14:1(9Z)/16:1(11Z)); Glycerone phosphate

Reactions of these enzymes among the pathway's metabolites
1. PA(14:1(9Z)/16:1(11Z)) + Hydrogen Ion + Cytidine triphosphate => Pyrophosphate + CDP-DG(14:1(9Z)/16:1(11Z)); enzyme: Phosphatidate cytidylyltransferase (CDS1), Phosphatidate cytidylyltransferase, mitochondrial (TAM41)
2. CDP-DG(14:1(9Z)/16:1(11Z)) + Glycerol 3-phosphate => PGP(14:1(9Z)/16:1(11Z)) + Hydrogen Ion + Cytidine monophosphate; enzyme: CDP-diacylglycerol--glycerol-3-phosphate 3-phosphatidyltransferase (PGS1)
3. PGP(14:1(9Z)/16:1(11Z)) + Water => Phosphate + PG(14:1(9Z)/16:1(11Z)); enzyme: Phosphatidylglycerophosphatase GEP4, mitochondrial (GEP4)
4. PG(14:1(9Z)/16:1(11Z)) + CDP-DG(18:0/20:1(13Z)) => Cytidine monophosphate + Hydrogen Ion + CL(14:1(9Z)/16:1(11Z)/18:0/20:1(13Z)); enzyme: Cardiolipin synthase (CRD1)
5. CL(14:1(9Z)/16:1(11Z)/18:0/20:1(13Z)) => 1-MLCL(0:0/16:0/16:0/16:0); enzyme: Cld1p (N1P9W4)
6. 2-MLCL(16:0/16:0/16:0/0:0) => CL(14:1(9Z)/16:1(11Z)/18:0/20:1(13Z)); enzyme: Taz1p (N1NWI7)